One subsystem of AGORA2 Escherichia coli KTE138, a genome-scale metabolic model of Escherichia coli KTE138, version 2.01: 32 reactions and 37 genes.

reaction | equation | compartment | EC | gene rule | PMID
acyl-CoA dehydrogenase (Isobutiryl-CoA) | 2 isobutyryl-CoA(4-) + O2 -> 2 2-Methylprop-2-enoyl-CoA + 2 H2O | cytosol | 1.3.8.1 | WK1_RS20520 | -
(2S)-alpha-Leucine 2,3-aminomutase | L-leucine <-> (3R)-beta-Leucine | cytosol | - | WK1_RS10490 | -
dihydroxy-acid dehydratase (2,3-dihydroxy-3-methylbutanoate) | (R)-2,3-Dihydroxy-3-methylbutanoate -> 3-methyl-2-oxobutanoate + H2O | cytosol | 4.2.1.9 | 1169388.3.3864.peg | -
3-methyl-2-oxobutanoate synthase | 3-Carboxy-3-hydroxy-4-methylpentanoate + CoA + H+ <-> 3-methyl-2-oxobutanoate + Acetyl-CoA + H2O | cytosol | 2.3.3.13, 4.1.3.12 | 1169388.3.68.peg | -
Valine Transaminase | 2-Oxoglutarate + L-valine <-> 3-methyl-2-oxobutanoate + L-glutamate | cytosol | 2.6.1.42, 2.6.1.6 | 1169388.3.3863_18.peg | -
Valine-pyruvate aminotransferase, reversible | Pyruvate + L-valine <-> 3-methyl-2-oxobutanoate + L-alanine | cytosol | 2.6.1.66 | 1169388.3.3665.peg | -
Isoleucine Transaminase | 2-Oxoglutarate + L-isoleucine <-> 3-methyl-2-oxopentanoate + L-glutamate | cytosol | 2.6.1.42 | 1169388.3.3863_18.peg | -
2-oxoisovalerate dehydrogenase (acylating; 3-methyl-2-oxopentanoate) | 3-methyl-2-oxopentanoate + CoA + NAD+ -> 2-methylbutanoyl-CoA(4-) + CO2 + NADH | cytosol | 1.2.1.25 | - | -
(S)-2-methylbutanoyl-CoA:oxygen 2,3-oxidoreductase | 2 2-methylbutanoyl-CoA(4-) + O2 -> 2 2-methylcrotonoyl-CoA(4-) + 2 H2O | cytosol | 1.3.8.1 | WK1_RS20520 | -
Leucine Transaminase | 2-Oxoglutarate + L-leucine <-> 4-methyl-2-oxopentanoate + L-glutamate | cytosol | 2.6.1.42, 2.6.1.6, 2.6.1.67 | 1169388.3.3863_18.peg | -
2-oxoisovalerate dehydrogenase (acylating; 4-methyl-2-oxopentaoate) | 4-methyl-2-oxopentanoate + CoA + NAD+ <-> CO2 + Isovaleryl-CoA + NADH | cytosol | 1.2.1.25 | - | -
3 hydroxyisobutyrate dehydrogenase | 3-hydroxy-2-methylpropanoate + NAD+ -> 2-methyl-3-oxopropanoate + H+ + NADH | cytosol | 1.1.1.31 | WK1_RS10140 or WK1_RS02660 | -
(2R,3S)-3-methylmalate:NAD+ oxidoreductase | D-erythro-3-Methylmalate + NAD+ -> 2-Oxobutanoate + CO2 + NADH | cytosol | - | 1169388.3.67.peg | -
(S)-2-Aceto-2-hydroxybutanoate pyruvate-lyase (carboxylating) | 2-Oxobutanoate + Hydroxy ethyl Thiamin diphosphate <-> (S)-2-Aceto-2-hydroxybutanoate + Thiamine diphosphate | cytosol | 2.2.1.6 | 1169388.3.3768_7.peg or 1169388.3.3769_6.peg or 1169388.3.3861_6.peg or 1169388.3.3862_7.peg or 1169388.3.73_6.peg or 1169388.3.74_7.peg | -
(S)-2-Aceto-2-hydroxybutanoate isomerase | (S)-2-Aceto-2-hydroxybutanoate <-> (R)-3-Hydroxy-3-methyl-2-oxopentanoate | cytosol | 1.1.1.86, 5.4.99.3 | (WK1_RS03020 or WP_001296985.1) or (WP_001296985.1 or WK1_RS03020) | -
(R)-2,3-Dihydroxy-3-methylpentanoate:NADP+ oxidoreductase | (R)-2,3-Dihydroxy-3-methylpentanoate + NADP+ <-> (R)-3-Hydroxy-3-methyl-2-oxopentanoate + H+ + NADPH | cytosol | 1.1.1.86 | (WP_001296985.1 or WK1_RS03020) or (WK1_RS03020 or WP_001296985.1) | -
ketol-acid reductoisomerase (2-Acetolactate) | (S)-2-Aceto-2-hydroxybutanoate + H+ + NADPH <-> (R)-2,3-Dihydroxy-3-methylpentanoate + NADP+ | cytosol | 1.1.1.86 | 1169388.3.3867.peg | -
Dihydroxy-acid dehydratase (2,3-dihydroxy-3-methylpentanoate) | (R)-2,3-Dihydroxy-3-methylpentanoate -> 3-methyl-2-oxopentanoate + H2O | cytosol | 4.2.1.9 | 1169388.3.3864.peg | -
pyruvatethiamin diphosphate acetaldehydetransferase | H+ + Pyruvate + Thiamine diphosphate -> CO2 + Hydroxy ethyl Thiamin diphosphate | cytosol | 2.2.1.6 | ((WP_001252744.1 or WK1_RS03510 or WK1_RS21290 or WK1_RS03045) and (WK1_RS03050 or WK1_RS03505 or WK1_RS21295)) or (WK1_RS21125 or WP_000003820.1) or (WP_000168480.1 or WP_000754468.1) | -
2-Acetolactate pyruvate-lyase (carboxylating) | (S)-2-Acetolactate + Thiamine diphosphate <-> Hydroxy ethyl Thiamin diphosphate + Pyruvate | cytosol | 2.2.1.6 | 1169388.3.3768_7.peg or 1169388.3.3769_6.peg or 1169388.3.3861_6.peg or 1169388.3.3862_7.peg or 1169388.3.73_6.peg or 1169388.3.74_7.peg | -
acetolactate synthase | H+ + 2 Pyruvate -> (S)-2-Acetolactate + CO2 | cytosol | 2.2.1.6 | WP_000754468.1 or WP_000168480.1 | -
(S)-2-Acetolactate isomerase | (S)-2-Acetolactate <-> 2-Oxo-3-hydroxyisovalerate | cytosol | 5.4.99.3, 1.1.1.86 | 1169388.3.3867.peg | -
ketol-acid reductoisomerase (2,3-dihydroxy-3-methylbutanoate) | (R)-2,3-Dihydroxy-3-methylbutanoate + NADP+ <-> 2-Oxo-3-hydroxyisovalerate + H+ + NADPH | cytosol | 1.1.1.86 | 1169388.3.3867.peg | -
ketol-acid reductoisomerase (2,3-dihydroxy-3-methylbutanoate) | (R)-2,3-Dihydroxy-3-methylbutanoate + NADP+ <-> (S)-2-Acetolactate + H+ + NADPH | cytosol | 1.1.1.86 | 1169388.3.3867.peg | -
Lipoamide synthase | S-Acetyldihydrolipoamide + Thiamine diphosphate -> Hydroxy ethyl Thiamin diphosphate + lipoamide | cytosol | 1.2.4.1 | WK1_RS21125 or WP_000003820.1 | -
3-isopropylmalate dehydrogenase (EC 1.1.1.85) | 3-Carboxy-2-hydroxy-4-methylpentanoate + NAD+ <-> 3-Carboxy-4-methyl-2-oxopentanoate + H+ + NADH | cytosol | 1.1.1.85 | 1169388.3.67.peg | -
2-Oxo-4-methyl-3-carboxypentanoate decarboxylation | 3-Carboxy-4-methyl-2-oxopentanoate + H+ -> 4-methyl-2-oxopentanoate + CO2 | cytosol | 1.1.1.85 | - | -
3-isopropylmalate dehydratase | 3-Carboxy-2-hydroxy-4-methylpentanoate <-> 2-Isopropylmaleate + H2O | cytosol | 4.2.1.33 | 1169388.3.65_16.peg or 1169388.3.66_15.peg | -
2-isopropylmalate hydratase | 2-Isopropylmaleate + H2O <-> 3-Carboxy-3-hydroxy-4-methylpentanoate | cytosol | 4.2.1.33 | 1169388.3.65_16.peg or 1169388.3.66_15.peg | -
2-Methylacetyl-CoA thiolase | 2-methylacetoacetyl-CoA(4-) + CoA -> Acetyl-CoA + Propanoyl-CoA | cytosol | 2.3.1.16 | WK1_RS02665 or WP_000531954.1 or WP_000438743.1 or WK1_RS10135 | -
Methylmalonyl Coenzyme A Decarboxylase | H+ + (S)-methylmalonyl-CoA(5-) -> CO2 + Propanoyl-CoA | cytosol | 4.1.1.9 | WK1_RS07270 or WP_000122063.1 | -
(2R,3S)-2-methylmalyl-CoA hydro-lyase (2-methylfumaryl-CoA-forming) | L-erythro-3-Methylmalyl-CoA <-> H2O + H+ + Mesaconyl-CoA | cytosol | - | WK1_RS02660 or WK1_RS10140 | -

Genes: WP_001296985.1, WK1_RS03020, 1169388.3.68.peg, 1169388.3.3768_7.peg, 1169388.3.3769_6.peg, 1169388.3.3861_6.peg, 1169388.3.3862_7.peg, 1169388.3.73_6.peg, 1169388.3.74_7.peg, WP_000754468.1, WP_000168480.1, WP_001252744.1, WK1_RS03510, WK1_RS21290, WK1_RS03045, WK1_RS03050, WK1_RS03505, WK1_RS21295, WK1_RS21125, WP_000003820.1, WK1_RS20520, 1169388.3.3867.peg, WK1_RS10490, 1169388.3.3864.peg, WK1_RS10140, WK1_RS02660, 1169388.3.3863_18.peg, 1169388.3.67.peg, 1169388.3.65_16.peg, 1169388.3.66_15.peg, WK1_RS02665, WP_000531954.1, WP_000438743.1, WK1_RS10135, WK1_RS07270, WP_000122063.1, 1169388.3.3665.peg

Subsystem: Valine, leucine, and isoleucine metabolism